O_786 (SysBioChalmers/EnzymeConstrained_humanModels): Beta-alanine metabolism
Organism: Homo sapiens
7 reactions and 11 genes.

reaction | equation | compartment | EC | gene rule | PMID
HMR_4078 | H2O + O2 + spermine => 3-amino-propanal + H2O2 + spermidine | cytosol | 1.5.3.17 | SMOX | -
HMR_4079: Aldehyde Dehydrogenase (NAD+) | 3-amino-propanal + H2O + NADP+ => beta-alanine + 2 H+ + NADPH | cytosol | 1.2.1.3 | ALDH3A2 or ALDH2 or ALDH1B1 or ALDH9A1 or ALDH7A1 | -
HMR_7993 | 3-amino-propanal + H2O + NAD+ => beta-alanine + 2 H+ + NADH | cytosol | 1.2.1.3 | ALDH3A2 or ALDH2 or ALDH1B1 or ALDH9A1 or ALDH7A1 | -
HMR_4174 | aspartate + H+ => beta-alanine + CO2 | cytosol | 4.1.1.11, 4.1.1.15 | GAD1 | 10411630, 12887686, 1516767, 2878977, 6387051, 6707648
HMR_4427 | carnosine + H2O => beta-alanine + histidine | cytosol | 3.4.13.3, 3.4.13.20 | CNDP2 | 2334521, 4026801
HMR_4689 | 4-aminobutanal + H2O + NAD+ => 4-aminobutyrate + 2 H+ + NADH | cytosol | - | ALDH9A1 | -
HMR_4735 | acrylyl-CoA + H2O <=> 3-hydroxypropionyl-CoA | mitochondria | 4.2.1.17 | HADHA and EHHADH and ECHS1 | 10671535

Genes: SMOX, ALDH3A2, ALDH2, ALDH1B1, ALDH9A1, ALDH7A1, GAD1, CNDP2, HADHA, EHHADH, ECHS1